Generated by homology with MetaCyc database (JunGeng/Microbiota-D3): inosine-5'-phosphate biosynthesis III
Organism: Edwardsiella tarda
5 reactions and 5 genes.

reaction | equation | compartment | EC | gene rule | PMID
IMPCYCLOHYDROLASE-RXN: inosine monophosphate cyclohydrolase;IMP cyclohydrolase | IMP + H2O <-> 5-formamido-1-(5-phospho-D-ribosyl)-imidazole-4-carboxamide | system | 3.5.4.10 | WP_005280454.1 | -
RXN0-742: 5-(carboxyamino)imidazole ribonucleotide synthase | 5-amino-1-(5-phospho-beta-D-ribosyl)imidazole + ATP + hydrogencarbonate -> ADP + N5-carboxyaminoimidazole ribonucleotide + 2 H+ + phosphate | system | 6.3.4.18 | WP_005289345.1 | -
RXN0-743: N5-carboxyaminoimidazole ribonucleotide mutase | N5-carboxyaminoimidazole ribonucleotide -> 5-amino-1-(5-phospho-D-ribosyl)imidazole-4-carboxylate | system | 5.4.99.18 | purE [WP_005289343.1] | 8117684
SAICARSYN-RXN: phosphoribosylaminoimidazole-succinocarboxamide synthase;phosphoribosylamidoimidazole-succinocarboxamide synthetase | ATP + L-aspartate + 5-amino-1-(5-phospho-D-ribosyl)imidazole-4-carboxylate -> ADP + 5'-phosphoribosyl-4-(N-succinocarboxamide)-5-aminoimidazole + H+ + phosphate | system | 6.3.2.6 | WP_005283802.1 | -
AICARSYN-RXN: adenylosuccinate lyase;SAICAR lyase;5'-phosphoribosyl-4-(N-succinocarboxamide)-5-aminoimidazole lyase | 5'-phosphoribosyl-4-(N-succinocarboxamide)-5-aminoimidazole <-> 5-amino-1-(5-phospho-D-ribosyl)imidazole-4-carboxamide + fumarate | system | 4.3.2.2 | purB [WP_005287154.1] | -

Genes: WP_005280454.1, purE, WP_005289345.1, purB, WP_005283802.1